3-chlorocatechol degradation II (ortho) in Brevundimonas naejangsanensis
Subsystem of Brevundimonas-naejangsanensis (paromita98/RECONSTRUCTION-OF-GENOME-SCALE-METABOLIC-MODEL), a genome-scale metabolic model of Brevundimonas naejangsanensis. It holds 24 reactions and 6 genes.

1. 2-Chloro-2,5-dihydro-5-oxofuran-2-acetate lyase (decyclizing) (rxn02970_c0), EC 5.5.1.7
   2-Chloro-5-oxo-2,5-dihydrofuran-2-acetate <=> H+ + 3-Chloro-cis,cis-muconate  (cytosol)
   Genes: NZ_CP032707_1_1314157_1315272

2. rxn06910 (rxn06910_c0), EC 5.5.1.7
   3-Chloro-cis,cis-muconate <=> 4-Carboxymethylenebut-2-en-4-olide + Cl-  (cytosol)
   Genes: NZ_CP032707_1_1314157_1315272
   KEGG R05391; MetaNetX MNXR109539

3. rxn03693 (rxn03693_c0), EC 5.5.1.7
   Cl- + trans-2-Chlorodienelactone <=> 2,5-Dichloro-cis,cis-muconate  (cytosol)
   Genes: NZ_CP032707_1_1314157_1315272
   KEGG R05392; MetaNetX MNXR109540

4. 2-chloro-2,5-dihydro-5-oxofuran-2-acetate lyase (rxn04649_c0), EC 5.5.1.7
   2,3,5-Trichloro-cis,cis-muconate <=> Cl- + 2,5-Dichloro-carboxymethylenebut-2-en-4-olide  (cytosol)
   Genes: NZ_CP032707_1_1314157_1315272
   KEGG R06834; MetaNetX MNXR110579

5. 2-chloro-2,5-dihydro-5-oxofuran-2-acetate lyase (decyclizing) (rxn07169_c0), EC 5.5.1.7
   2-Chloro-cis,cis-muconate <=> Cl- + trans-4-Carboxymethylenebut-2-en-4-olide  (cytosol)
   Genes: NZ_CP032707_1_1314157_1315272
   KEGG R06840; MetaNetX MNXR110584

6. 2,3,5-trichlorodienelactone lyase (decyclizing) (rxn15997_c0), EC 5.5.1.7
   Tetrachloro-cis,cis-muconate <=> Cl- + 2,3,5-Trichlorodienelactone  (cytosol)
   Genes: NZ_CP032707_1_1314157_1315272

7. chloromuconate cycloisomerase (rxn16079_c0), EC 5.5.1.7
   3,5-Dichloro-2-methylmuconolactone <=> H+ + Cl- + 3-Chloro-2-methyldienelactone  (cytosol)
   Genes: NZ_CP032707_1_1314157_1315272

8. chloromuconate cycloisomerase (rxn16083_c0), EC 5.5.1.7
   3,5-Dichloro-2-methylmuconate <=> Cl- + 2-Chloro-5-methyl-cis-dienelactone  (cytosol)
   Genes: NZ_CP032707_1_1314157_1315272

9. dienelactone hydrolase (rxn16084_c0), EC 3.1.1.45
   H2O + 2-Chloro-5-methyl-cis-dienelactone => H+ + 2-Chloro-5-methylmaleylacetate  (cytosol)
   Genes: NZ_CP032707_1_1204299_1203589

10. dienelactone hydrolase (rxn16082_c0), EC 3.1.1.45
   H2O + 3-Chloro-2-methyldienelactone => H+ + 3-Chloro-2-methylmaleylacetate  (cytosol)
   Genes: NZ_CP032707_1_1204299_1203589

11. 2,3,5-trichlorodienelactone lactonohydrolase (rxn15998_c0), EC 3.1.1.45
   H2O + 2,3,5-Trichlorodienelactone => H+ + 2,3,5-Trichloromaleylacetate  (cytosol)
   Genes: NZ_CP032707_1_1204299_1203589

12. 4-carboxymethylenebut-2-en-4-olide lactonohydrolase (rxn04653_c0), EC 3.1.1.45
   H2O + trans-4-Carboxymethylenebut-2-en-4-olide => H+ + Maleylacetate  (cytosol)
   Genes: NZ_CP032707_1_1204299_1203589
   KEGG R06838; MetaNetX MNXR110582

13. 3-oxoadipate:NAD+ oxidoreductase (rxn02141_c0), EC 1.3.1.32
   H+ + NADH + Maleylacetate => NAD + 3-Oxoadipate  (cytosol)
   Genes: NZ_CP032707_1_1326563_1327969 or NZ_CP032707_1_153547_152096 or NZ_CP032707_1_1634255_1632834 or NZ_CP032707_1_2027115_2025856
   KEGG R02988; MetaNetX MNXR107871

14. 3-oxoadipate:NADP+ oxidoreductase (rxn02142_c0), EC 1.3.1.32
   H+ + NADPH + Maleylacetate => NADP + 3-Oxoadipate  (cytosol)
   Genes: NZ_CP032707_1_1326563_1327969 or NZ_CP032707_1_153547_152096 or NZ_CP032707_1_1634255_1632834 or NZ_CP032707_1_2027115_2025856
   KEGG R02989; MetaNetX MNXR107872

15. 5-fluoromuconolactone lactonohydrolase (rxn07908_c0), EC 3.1.1.45
   H2O + 5-Fluoromuconolactone <=> 2 H+ + Maleylacetate + F-  (cytosol)
   Genes: NZ_CP032707_1_1204299_1203589
   KEGG R08120; MetaNetX MNXR111699

16. 4-fluoromuconolactone lactonohydrolase (rxn07909_c0), EC 3.1.1.45
   H2O + 4-Fluoromuconolactone <=> 2 H+ + Maleylacetate + F-  (cytosol)
   Genes: NZ_CP032707_1_1204299_1203589
   KEGG R08121; MetaNetX MNXR111700

17. 4-carboxymethylenebut-2-en-4-olide lactonohydrolase (rxn04650_c0), EC 3.1.1.45
   H2O + 2,5-Dichloro-carboxymethylenebut-2-en-4-olide => H+ + 2,5-Dichloro-4-oxohex-2-enedioate  (cytosol)
   Genes: NZ_CP032707_1_1204299_1203589
   KEGG R06835; MetaNetX MNXR110580

18. 4-Carboxymethylenebut-2-en-4-olide lactonohydrolase (rxn02747_c0), EC 3.1.1.45
   H2O + 4-Carboxymethylenebut-2-en-4-olide => H+ + Maleylacetate  (cytosol)
   Genes: NZ_CP032707_1_1204299_1203589
   KEGG R03893; MetaNetX MNXR108508

19. 4-Methylmuconolactone lyase (decyclizing) (rxn03612_c0), EC 5.5.1.1
   4-Methylmuconolactone <=> H+ + 3-Methyl-cis,cis-muconate  (cytosol)
   Genes: NZ_CP032707_1_1314157_1315272
   KEGG R05300; MetaNetX MNXR109464

20. Protoanemonin lactonohydrolase (rxn03800_c0), EC 3.1.1.45
   H2O + Protoanemonin => H+ + cis-Acetylacrylate  (cytosol)
   Genes: NZ_CP032707_1_1204299_1203589
   KEGG R05510; MetaNetX MNXR109646

21. rxn03801 (rxn03801_c0), EC 3.1.1.45
   H2O + cis-2-Chlorodienelactone => H+ + 2-Chloromaleylacetate  (cytosol)
   Genes: NZ_CP032707_1_1204299_1203589
   KEGG R05511; MetaNetX MNXR109647

22. 5-fluoromuconolactone lyase (decyclizing) (rxn07907_c0), EC 5.5.1.7
   H+ + 2-Fluoro-cis,cis-muconate => 5-Fluoromuconolactone  (cytosol)
   Genes: NZ_CP032707_1_1314157_1315272
   KEGG R08119; MetaNetX MNXR111698

23. chloromuconate chloromuconate (rxn16077_c0), EC 5.5.1.7
   H+ + 3,5-Dichloro-2-methylmuconate <=> 3,5-Dichloro-2-methylmuconolactone  (cytosol)
   Genes: NZ_CP032707_1_1314157_1315272

24. maleylacetate reductase (rxn16086_c0), EC 1.3.1.32
   H+ + NADH + 5-Methylmaleylacetate => NAD + 2-Methyl-3-oxoadipate  (cytosol)
   Genes: NZ_CP032707_1_1326563_1327969 or NZ_CP032707_1_153547_152096 or NZ_CP032707_1_1634255_1632834 or NZ_CP032707_1_2027115_2025856